Alanine and Aspartate Metabolism in Pseudomonas putida KT2440
Subsystem of m9-EX_T4hcinnm_e:4.04Context_Model (extrevaro/e-merlin), a genome-scale metabolic model of Pseudomonas putida KT2440. It holds 7 reactions and 11 genes.
The model file names no subsystems; reactions are grouped by the subsystem or pathway that their identifiers have in BiGG, VMH, KEGG or MetaCyc, so a group may be only a fragment of its pathway.

reaction | equation | compartment | EC | gene rule | PMID
L-asparaginase | L-Asparagine + H2O -> L-Aspartate + Ammonium | periplasm | 3.5.1.1, 3.5.1.38, 3.5.5.4 | PP_2453 | -
Alanine racemase | L-Alanine <-> D-Alanine | cytosol | 5.1.1.1 | PP_3722 or PP_5269 | -
L-alanine transaminase | 2-Oxoglutarate + L-Alanine <-> L-Glutamate + Pyruvate | cytosol | 2.6.1.2 | PP_0817 or PP_1872 | -
Aspartate transaminase | 2-Oxoglutarate + L-Aspartate <-> L-Glutamate + Oxaloacetate | cytosol | 2.6.1.1 | PP_1972 or PP_3721 | -
L-asparaginase | L-Asparagine + H2O -> L-Aspartate + Ammonium | cytosol | 3.5.1.1, 3.5.1.38, 3.5.5.4 | PP_0495 or PP_1160 | -
Asparagine synthase (glutamine-hydrolysing) | L-Aspartate + ATP C10H12N5O13P3 + L-Glutamine + H2O -> AMP C10H12N5O7P + L-Asparagine + L-Glutamate + H+ + Diphosphate | cytosol | 6.3.5.4 | PP_1750 | -
L-aspartate oxidase | L-Aspartate + H2O + O2 -> Hydrogen peroxide + Ammonium + Oxaloacetate | cytosol | 1.4.3.16, 1.4.3.2 | PP_1426 | -

Genes: PP_0495, PP_1160, PP_2453, PP_1750, PP_1426, PP_3722, PP_5269, PP_0817, PP_1872, PP_1972, PP_3721